One subsystem of Phenylobacterium-zucineum (paromita98/RECONSTRUCTION-OF-GENOME-SCALE-METABOLIC-MODEL), a genome-scale metabolic model of Phenylobacterium zucineum: 35 reactions and 4 genes.

1. pyruvate:thiamin diphosphate acetaldehydetransferase (decarboxylating), EC 2.2.1.6, 4.1.3.18
   Pyruvate + H+ + TPP => CO2 + 2-Hydroxyethyl-ThPP  (cytosol)
   Genes: NC_011144_1_967268_965556

2. Butanoate:CoA ligase (AMP-forming), EC 6.2.1.2, 6.2.1.3
   ATP + CoA + Butyrate => H+ + AMP + PPi + Butyryl-CoA  (cytosol)
   Genes: NC_011144_1_2306862_2308418 or NC_011144_1_2389180_2390715

3. Palmitate:CoA ligase (AMP-forming), EC 6.2.1.2, 6.2.1.3
   ATP + CoA + Palmitate => H+ + AMP + PPi + Palmitoyl-CoA  (cytosol)
   Genes: NC_011144_1_2306862_2308418 or NC_011144_1_2389180_2390715

4. FACOAL140(ISO), EC 6.2.1.2, 6.2.1.3
   ATP + CoA + fa1 => AMP + PPi + fa1coa  (cytosol)
   Genes: NC_011144_1_2306862_2308418 or NC_011144_1_2389180_2390715

5. FACOAL150(anteiso), EC 6.2.1.2, 6.2.1.3
   ATP + CoA + fa4 => AMP + PPi + fa4coa  (cytosol)
   Genes: NC_011144_1_2306862_2308418 or NC_011144_1_2389180_2390715

6. FACOAL150(ISO), EC 6.2.1.2, 6.2.1.3
   ATP + CoA + fa3 => AMP + PPi + fa3coa  (cytosol)
   Genes: NC_011144_1_2306862_2308418 or NC_011144_1_2389180_2390715

7. FACOAL160(ISO), EC 6.2.1.2, 6.2.1.3
   ATP + CoA + fa6 => AMP + PPi + fa6coa  (cytosol)
   Genes: NC_011144_1_2306862_2308418 or NC_011144_1_2389180_2390715

8. FACOAL170(anteiso), EC 6.2.1.2, 6.2.1.3
   ATP + CoA + fa12 => AMP + PPi + fa12coa  (cytosol)
   Genes: NC_011144_1_2306862_2308418 or NC_011144_1_2389180_2390715

9. FACOAL170(ISO), EC 6.2.1.2, 6.2.1.3
   ATP + CoA + fa11 => AMP + PPi + fa11coa  (cytosol)
   Genes: NC_011144_1_2306862_2308418 or NC_011144_1_2389180_2390715

10. acyl-coenzyme A ligase, EC 6.2.1.2, 6.2.1.3
   ATP + CoA + Myristic acid => H+ + AMP + PPi + Myristoyl-CoA  (cytosol)
   Genes: NC_011144_1_2306862_2308418 or NC_011144_1_2389180_2390715

11. fatty-acid-CoA ligase (decanoate transport via vectoral Co-A coupling), EC 6.2.1.2, 6.2.1.3
   ATP [cytosol] + CoA [cytosol] + H+ [extracellular space] + Decanoate [extracellular space] => 2 H+ [cytosol] + AMP [cytosol] + PPi [cytosol] + Decanoyl-CoA [cytosol]
   Genes: NC_011144_1_2306862_2308418 or NC_011144_1_2389180_2390715

12. fatty-acid-CoA ligase (dodecanoate transport via vectoral Co-A coupling), EC 6.2.1.2, 6.2.1.3
   ATP [cytosol] + CoA [cytosol] + H+ [extracellular space] + ddca [extracellular space] => 2 H+ [cytosol] + AMP [cytosol] + PPi [cytosol] + Lauroyl-CoA [cytosol]
   Genes: NC_011144_1_2306862_2308418 or NC_011144_1_2389180_2390715

13. fatty-acid-CoA ligase (tetradecanoate transport via vectoral Co-A coupling), EC 6.2.1.2, 6.2.1.3
   ATP [cytosol] + CoA [cytosol] + H+ [extracellular space] + Myristic acid [extracellular space] => 2 H+ [cytosol] + AMP [cytosol] + PPi [cytosol] + Myristoyl-CoA [cytosol]
   Genes: NC_011144_1_2306862_2308418 or NC_011144_1_2389180_2390715

14. fatty-acid-CoA ligase (tetradecenoate transport via vectoral Co-A coupling), EC 6.2.1.2, 6.2.1.3
   ATP [cytosol] + CoA [cytosol] + H+ [extracellular space] + tetradecenoate [extracellular space] => H+ [cytosol] + AMP [cytosol] + PPi [cytosol] + Tetradecenoyl-CoA [cytosol]
   Genes: NC_011144_1_2306862_2308418 or NC_011144_1_2389180_2390715

15. fatty-acid-CoA ligase (hexadecanoate transport via vectoral Co-A coupling), EC 6.2.1.2, 6.2.1.3
   ATP [cytosol] + CoA [cytosol] + H+ [extracellular space] + Palmitate [extracellular space] => 2 H+ [cytosol] + AMP [cytosol] + PPi [cytosol] + Palmitoyl-CoA [cytosol]
   Genes: NC_011144_1_2306862_2308418 or NC_011144_1_2389180_2390715

16. fatty-acid-CoA ligase (hexadecenoate transport via vectoral Co-A coupling), EC 6.2.1.2, 6.2.1.3
   ATP [cytosol] + CoA [cytosol] + H+ [extracellular space] + hexadecenoate [extracellular space] => H+ [cytosol] + AMP [cytosol] + PPi [cytosol] + Hexadecenoyl-CoA [cytosol]
   Genes: NC_011144_1_2306862_2308418 or NC_011144_1_2389180_2390715

17. fatty-acid-CoA ligase (octadecanoate transport via vectoral Co-A coupling), EC 6.2.1.2, 6.2.1.3
   ATP [cytosol] + CoA [cytosol] + H+ [extracellular space] + ocdca [extracellular space] => 2 H+ [cytosol] + AMP [cytosol] + PPi [cytosol] + strcoa [cytosol]
   Genes: NC_011144_1_2306862_2308418 or NC_011144_1_2389180_2390715

18. fatty-acid-CoA ligase (octadecenoate transport via vectoral Co-A coupling), EC 6.2.1.2, 6.2.1.3
   ATP [cytosol] + CoA [cytosol] + H+ [extracellular space] + octadecenoate [extracellular space] => H+ [cytosol] + AMP [cytosol] + PPi [cytosol] + Octadecenoyl-CoA [cytosol]
   Genes: NC_011144_1_2306862_2308418 or NC_011144_1_2389180_2390715

19. fatty-acid-CoA ligase (hexanoate transport via vectoral Co-A coupling), EC 6.2.1.2, 6.2.1.3
   ATP [cytosol] + CoA [cytosol] + H+ [extracellular space] + Hexanoate [extracellular space] => 2 H+ [cytosol] + AMP [cytosol] + PPi [cytosol] + Hexanoyl-CoA [cytosol]
   Genes: NC_011144_1_2306862_2308418 or NC_011144_1_2389180_2390715

20. fatty-acid-CoA ligase (octanoate transport via vectoral Co-A coupling), EC 6.2.1.2, 6.2.1.3
   ATP [cytosol] + CoA [cytosol] + H+ [extracellular space] + octanoate [extracellular space] => 2 H+ [cytosol] + AMP [cytosol] + PPi [cytosol] + Octanoyl-CoA [cytosol]
   Genes: NC_011144_1_2306862_2308418 or NC_011144_1_2389180_2390715

21. octanoyl-CoA ligase, EC 6.2.1.2, 6.2.1.3
   ATP + CoA + octanoate => H+ + AMP + PPi + Octanoyl-CoA  (cytosol)
   Genes: NC_011144_1_2306862_2308418 or NC_011144_1_2389180_2390715

22. fatty-acid--CoA ligase (octadecynoate), EC 6.2.1.2, 6.2.1.3
   ATP + CoA + octadecynoate => AMP + PPi + Octadecynoyl-CoA  (cytosol)
   Genes: NC_011144_1_2306862_2308418 or NC_011144_1_2389180_2390715

23. acyl-coenzyme A ligase, EC 6.2.1.2, 6.2.1.3
   ATP + CoA + ocdca => H+ + AMP + PPi + strcoa  (cytosol)
   Genes: NC_011144_1_2306862_2308418 or NC_011144_1_2389180_2390715

24. acyl-coenzyme A ligase, EC 6.2.1.2, 6.2.1.3
   ATP + CoA + ddca => H+ + AMP + PPi + Lauroyl-CoA  (cytosol)
   Genes: NC_011144_1_2306862_2308418 or NC_011144_1_2389180_2390715

25. fatty-acid--CoA ligase (decanoate), peroxisomal, EC 6.2.1.2, 6.2.1.3
   ATP + CoA + Decanoate => H+ + AMP + PPi + Decanoyl-CoA  (cytosol)
   Genes: NC_011144_1_2306862_2308418 or NC_011144_1_2389180_2390715

26. fatty-acid--CoA ligase (Iso-C16:1), EC 6.2.1.2, 6.2.1.3
   ATP + CoA + Fatty acid (Iso-C16:1) <=> H+ + AMP + PPi + Iso-C16:1 CoA  (cytosol)
   Genes: NC_011144_1_2306862_2308418 or NC_011144_1_2389180_2390715

27. fatty-acid--CoA ligase (anteiso-C17:1), EC 6.2.1.2, 6.2.1.3
   ATP + CoA + Fatty acid (Anteiso-C17:1) <=> H+ + AMP + PPi + Anteiso-C17:1 CoA  (cytosol)
   Genes: NC_011144_1_2306862_2308418 or NC_011144_1_2389180_2390715

28. fatty-acid--CoA ligase (Iso-C17:1), EC 6.2.1.2, 6.2.1.3
   ATP + CoA + Fatty acid (Iso-C17:1) <=> H+ + AMP + PPi + Iso-C17:1 CoA  (cytosol)
   Genes: NC_011144_1_2306862_2308418 or NC_011144_1_2389180_2390715

29. fatty-acid--CoA ligase (Iso-C14:0), EC 6.2.1.2, 6.2.1.3
   ATP + CoA + fa1 => AMP + PPi + Iso-C14:0 CoA  (cytosol)
   Genes: NC_011144_1_2306862_2308418 or NC_011144_1_2389180_2390715

30. fatty-acid--CoA ligase (anteiso-C15:0), EC 6.2.1.2, 6.2.1.3
   ATP + CoA + fa4 => AMP + PPi + Anteiso-C15:0 CoA  (cytosol)
   Genes: NC_011144_1_2306862_2308418 or NC_011144_1_2389180_2390715

31. fatty-acid--CoA ligase (Iso-C15:0), EC 6.2.1.2, 6.2.1.3
   ATP + CoA + fa3 => AMP + PPi + Iso-C15:0 CoA  (cytosol)
   Genes: NC_011144_1_2306862_2308418 or NC_011144_1_2389180_2390715

32. fatty-acid--CoA ligase (Iso-C16:0), EC 6.2.1.2, 6.2.1.3
   ATP + CoA + fa6 => AMP + PPi + Iso-C16:0 CoA  (cytosol)
   Genes: NC_011144_1_2306862_2308418 or NC_011144_1_2389180_2390715

33. fatty-acid--CoA ligase (Iso-C17:0), EC 6.2.1.2, 6.2.1.3
   ATP + CoA + fa11 => AMP + PPi + Iso-C17:0 CoA  (cytosol)
   Genes: NC_011144_1_2306862_2308418 or NC_011144_1_2389180_2390715

34. acyl coa transferase (c18:1(c9)), EC 6.2.1.2, 6.2.1.3
   ATP + CoA + Oleate => H+ + AMP + PPi + cis-octadec-9-enoyl-coa  (cytosol)
   Genes: NC_011144_1_2306862_2308418 or NC_011144_1_2389180_2390715

35. ethanol:quinone oxidoreductase, EC 1.1.5.5
   Ethanol + Q => Acetaldehyde + QH2  (cytosol)
   Genes: NC_011144_1_3540218_3538260

Subsystem: long chain fatty acid ester synthesis (engineered)